Biosynthesis of vancomycin group antibiotics in Chloroflexus aggregans (strain MD-66 / DSM 9485)
Subsystem of Path2Models BMID000000141602, a genome-scale metabolic model of Chloroflexus aggregans (strain MD-66 / DSM 9485). It holds 1 reaction and 3 genes.
The model assigns no subsystems; reactions are grouped by the KEGG pathway of their KEGG reaction, so a group may be only a fragment of its pathway. Arrows are two-way because the pipeline did not curate directions.

1. dTDPglucose 4,6-hydro-lyase (MNXR5009_i), EC 4.2.1.46
   H2O + dTDP-4-dehydro-6-deoxy-alpha-D-glucose <-> dTDP-alpha-D-glucose  (intracellular)
   Genes: Cagg_2149 or Cagg_3079 or MetaCyc_GHS8_3122_MONOMER

Genes: Cagg_2149, Cagg_3079, MetaCyc_GHS8_3122_MONOMER